AGORA2 Salmonella enterica subsp enterica serovar Hadar str 2012K 0272: Flavonoid, isoflavonoid, and polyphenol metabolism
Organism: Salmonella enterica subsp enterica serovar Hadar str 2012K 0272
23 reactions and 22 genes.

reaction | equation | compartment | EC | gene rule | PMID
S-Adenosyl-L-methionine:zymosterol C-methyltransferase | S-Adenosyl-L-methionine + zymosterol <=> S-Adenosyl-L-homocysteine + Fecosterol + H+ | cytosol | - | L092_RS0102205 or WP_000816246.1 | -
S-Adenosyl-L-methionine: Cycloartenol Methyltransferase | S-Adenosyl-L-methionine + Cycloartenol <=> 24-Methylenecycloartanol + S-Adenosyl-L-homocysteine + H+ | cytosol | - | L092_RS0102205 or WP_000816246.1 | -
S-Adenosyl-L-methionine:cytochrome-c-L-lysine N6-methyltransferase | Protein N6,N6-dimethyl-L-lysine + S-Adenosyl-L-methionine <=> Protein N6,N6,N6-trimethyl-L-lysine + S-Adenosyl-L-homocysteine | cytosol | - | L092_RS0117755 | -
S-Adenosyl-L-methionine:calmodulin-L-lysine N6-methyltransferase | S-Adenosyl-L-methionine + Calmodulin L-lysine <=> S-Adenosyl-L-homocysteine + Calmodulin N6-methyl-L-lysine + H+ | cytosol | - | L092_RS0117755 | -
S-adenosyl-L-methionine:16-methoxy-2,3-dihydro-3-hydroxytabersonine N-methyltransferase | 16-Methoxy-2,3-dihydro-3-hydroxytabersonine + S-Adenosyl-L-methionine <=> S-Adenosyl-L-homocysteine + Deacetoxyvindoline + H+ | cytosol | - | WP_000805493.1 or L092_RS0116120 | -
S-Adenosyl-L-methionine:5,7,4-trihydroxyflavone 4-O-methyltransferase | S-Adenosyl-L-methionine + Apigenin <=> Acacetin + S-Adenosyl-L-homocysteine + H+ | cytosol | - | WP_000098879.1 or L092_RS0110785 | -
hydroxycinnamoyl-CoA:anthocyanidin 3,5-diglucoside 5-O-glucoside-6-O-hydroxycinnamoyltransferase | Caffeoyl-CoA + Pelargonidin 3,5-di-beta-D-glucoside <=> CoA + H+ + Pelargonidin 3-glucoside 5-caffeoylglucoside | cytosol | - | L092_RS0100925 | -
hydroxycinnamoyl-CoA:anthocyanidin 3,5-diglucoside 5-O-glucoside-6-O-hydroxycinnamoyltransferase | Caffeoyl-CoA + Delphinidin 3,5-diglucoside <=> CoA + Delphinidin 3-glucoside 5-caffoyl-glucoside + H+ | cytosol | - | L092_RS0100925 | -
hydroxycinnamoyl-CoA:anthocyanidin 3,5-diglucoside 5-O-glucoside-6-O-hydroxycinnamoyltransferase | 4-coumaroyl-CoA(4-) + Pelargonidin 3,5-di-beta-D-glucoside <=> Pelargonidin 3-O-beta-D-glucoside 5-O-(6-coumaroyl-beta-D-glucoside) + CoA | cytosol | - | L092_RS0100925 | -
hydroxycinnamoyl-CoA:anthocyanidin 3,5-diglucoside 5-O-glucoside-6-O-hydroxycinnamoyltransferase | 4-coumaroyl-CoA(4-) + Delphinidin 3,5-diglucoside <=> Delphinidin 3-O-beta-D-glucoside 5-O-(6-coumaroyl-beta-D-glucoside) + CoA | cytosol | - | L092_RS0100925 | -
hydroxycinnamoyl-CoA:anthocyanidin 3,5-diglucoside 5-O-glucoside-6-O-hydroxycinnamoyltransferase | Caffeoyl-CoA + Cyanin <=> Cyanidin 3-glucoside 5-caffeoylglucoside + CoA + H+ | cytosol | - | L092_RS0100925 | -
hydroxycinnamoyl-CoA:anthocyanidin 3,5-diglucoside 5-O-glucoside-6-O-hydroxycinnamoyltransferase | 4-coumaroyl-CoA(4-) + Cyanin <=> Cyanidin 3-O-beta-D-glucoside 5-O-(6-coumaroyl-beta-D-glucoside) + CoA | cytosol | - | L092_RS0100925 | -
Kievitone-hydrate hydro-lyase | Kievitone hydrate <=> H2O + Kievitone | cytosol | - | L092_RS0107245 | -
4-Methylumbelliferyl-acetate acylhydrolase | 4-Methylumbelliferyl acetate + H2O <=> Acetate + H+ + Hymecromone | cytosol | - | L092_RS0123225 or WP_000801779.1 | -
Malonyl-CoA:anthranilate N-malonyltransferase | anthranilate + Malonyl-CoA <=> CoA + N-Malonylanthranilate | cytosol | - | WP_001186673.1 or L092_RS0116275 | -
(R)-mandelate:NAD+ 2-oxidoreductase | NAD+ + (R)-Mandelate <=> Benzoylformate + H+ + NADH | cytosol | - | L092_RS0121890 or WP_000799940.1 or WP_001289141.1 | -
RCH2NH2:oxygen oxidoreductase(deaminating)(flavin-containing) | H2O + H+ + O2 + RCH2NH2 => Aldehyde + Hydrogen peroxide + Ammonium | cytosol | - | WP_001094307.1 | -
quercetin:oxygen 2,3-oxidoreductase (decyclizing) | O2 + Quercetin <=> 2-Protocatechoylphloroglucinolcarboxylate + carbon monoxide | cytosol | - | WP_000639789.1 or WP_000809969.1 | -
(R)-(+)-Citronellal:NAD+ Oxidoreductase | H2O + NAD+ + (R)-(+)-Citronellal <=> Citronellate + 2 H+ + NADH | cytosol | - | L092_RS0121890 or WP_001289141.1 or WP_000799940.1 | -
(S)-(-)-Citronellal:NAD+ Oxidoreductase | H2O + NAD+ + (S)-3,7-Dimethyloct-6-enal <=> Citronellate + 2 H+ + NADH | cytosol | - | WP_000799940.1 or WP_001289141.1 or L092_RS0121890 | -
UDPglucose:trans-cinnamate beta-D-glucosyltransferase | trans-Cinnamate + UDPglucose <=> trans-Cinnamoyl beta-D-glucoside + UDP | cytosol | - | WP_000183616.1 | -
violaxanthin-neoxanthin isomerase (epoxide-opening) | Violaxanthin <=> Neoxanthin | cytosol | - | L092_RS0103930 or L092_RS0101400 | -
violaxanthin-neoxanthin isomerase (epoxide-opening) | 9-cis-Neoxanthin <=> 9-cis-Violaxanthin | cytosol | - | L092_RS0103930 or L092_RS0101400 | -

Genes: L092_RS0102205, WP_000816246.1, L092_RS0117755, L092_RS0100925, L092_RS0107245, L092_RS0123225, WP_000801779.1, WP_001186673.1, L092_RS0116275, WP_000805493.1, L092_RS0116120, L092_RS0121890, WP_000799940.1, WP_001289141.1, WP_001094307.1, WP_000639789.1, WP_000809969.1, WP_000098879.1, L092_RS0110785, WP_000183616.1, L092_RS0103930, L092_RS0101400